One subsystem of Model Exported from COBRA Toolbox (emilpaulitz/PCM), a genome-scale metabolic model of Arabidopsis thaliana: 4 reactions and 4 genes.

1. ATP:dGDP phosphotransferase, EC 2.7.4.6
   Adenosine 5-triphosphate + H+, proton + dGDP + 0.00342846 prot_O49203 → Adenosine 5-diphosphate + dGTP  (chloroplast)
   Genes: NDPK3

2. ATP:dGDP phosphotransferase, EC 2.7.4.6
   Adenosine 5-triphosphate + H+, proton + dGDP + 0.00692779 prot_F4JPD8 → Adenosine 5-diphosphate + dGTP  (chloroplast)
   Genes: AT4G23895

3. ATP:dGDP phosphotransferase, EC 2.7.4.6
   Adenosine 5-triphosphate + H+, proton + dGDP + 0.00343365 prot_Q8LAH8 → Adenosine 5-diphosphate + dGTP  (chloroplast)
   Genes: AT4G23900

4. ATP:dGDP phosphotransferase, EC 2.7.4.6
   Adenosine 5-triphosphate + H+, proton + dGDP + 0.00340394 prot_O64903 → Adenosine 5-diphosphate + dGTP  (chloroplast)
   Genes: NDPK2

Genes: NDPK3, AT4G23895, AT4G23900, NDPK2

Subsystem: MetaCyc:guanosine deoxyribonucleotides de novo biosynthesis I